525368.3 (emmamglass/ProbioticsAndWomensHealth): Retinol metabolism
Organism: Mycobacterium parascrofulaceum ATCC BAA-614
3 reactions and 26 genes.
The model file names no subsystems; reactions are grouped by the subsystem or pathway that their identifiers have in BiGG, VMH, KEGG or MetaCyc, so a group may be only a fragment of its pathway.
Identifiers like ccx:COCOR_00754 are KEGG genes, often of other species, which seem to stand in for this genome's matching genes.

1. rxn11894, EC 1.1.1.-
   9-cis-Retinol + NADP <=> 9-cis-Retinal + NADPH + H+  (cytosol)
   Genes: ccx:COCOR_00754 or hoh:Hoch_2073 or echi:FKX85_16765

2. Retinol: Nadp+ Oxidoreductase, EC 1.1.1.-, 1.1.1.300
   Retinol + NADP <=> Retinal + NADPH + H+  (cytosol)
   Genes: ccx:COCOR_00754 or hoh:Hoch_2073 or echi:FKX85_16765

3. Retinol Dehydrogenase, EC 1.1.1.1, 1.1.1.105
   NAD + Retinol <=> NADH + H+ + Retinal  (cytosol)
   Genes: rpy:Y013_06250 or mfj:MFLOJ_41770 or mpa:MAP_1613c or mter:4434518_03589 or mab:MAB_2041c or myo:OEM_49560 or gpo:GPOL_c28920 or nfa:NFA_16040 or mid:MIP_03973 or lbj:LBJ_2359 or rpb:RPB_1148 or lpl:lp_0082 or mchi:AN480_10860 or pact:CA264_20025 or mgro:FZ046_02260 or lpt:zj316_0295 or mfj:MFLOJ_58300 or mdr:MDOR_25280 or bts:Btus_1061 or paru:CYR75_05220 or msm:MSMEG_6616 or toy:FO059_07865 or mdx:BTO20_12475